bin_017 (David-Lee86/min-com-choc): biotin-carboxyl carrier protein assembly
Organism: an organism or community that the file does not name
4 reactions and 4 genes.

1. Biotin holoenzyme synthetase (BIOTINLIG-RXN)
   a [biotin carboxyl-carrier protein]-L-lysine + biotin + ATP => diphosphate + AMP + a [biotin carboxyl-carrier protein]-N6-biotinyl-L-lysine + H+  (cytosol)

2. RXN-7101
   2 a [biotin carboxyl-carrier protein]-N6-biotinyl-L-lysine => a [biotin carboxyl-carrier-protein dimer]-N6-biotinyl-L-lysine  (cytosol)

3. biotin carboxylase (BIOTIN-CARBOXYL-RXN)
   a [biotin carboxyl-carrier-protein dimer]-N6-biotinyl-L-lysine + hydrogencarbonate + ATP => phosphate + a [carboxyl-carrier protein dimer]-N6-carboxybiotinyl-L-lysine + ADP + H+  (cytosol)
   Genes: (bin_017_contig2_199708_201066_-) or (bin_017_contig2_223184_224536_-)

4. RXN0-5055
   acetyl-CoA + a [carboxyl-carrier protein dimer]-N6-carboxybiotinyl-L-lysine => malonyl-CoA + a [biotin carboxyl-carrier-protein dimer]-N6-biotinyl-L-lysine  (cytosol)
   Genes: (bin_017_contig6_376286_377260_-) or (bin_017_contig9_113710_114378_-)